Aflatoxin biosynthesis in Paludibacter propionicigenes (strain DSM 17365 / JCM 13257 / WB4)
Subsystem of Path2Models BMID000000140296, a genome-scale metabolic model of Paludibacter propionicigenes (strain DSM 17365 / JCM 13257 / WB4). It holds 1 reaction and 1 gene.
The model assigns no subsystems; reactions are grouped by the KEGG pathway of their KEGG reaction, so a group may be only a fragment of its pathway. Arrows are two-way because the pipeline did not curate directions.

1. Acetyl-CoA:carbon-dioxide ligase (ADP-forming) (MNXR358_i), EC 6.4.1.2
   H(+) + malonyl-CoA(5-) + ADP + phosphate <=> acetyl-CoA(4-) + ATP + bicarbonate  (intracellular)
   Genes: Palpr_0531